Oxidative Phosphorylation in Saccharomyces cerevisiae S288C
Subsystem of Results_151012_ethanol_0.25_iMM904_NADcorrected_1127_FTHFLm_YPEtoh (tlawrence3/Tasmanian-Devil), a genome-scale metabolic model of Saccharomyces cerevisiae S288C. It holds 10 reactions and 58 genes.
The model file names no subsystems; reactions are grouped by the subsystem or pathway that their identifiers have in BiGG, VMH, KEGG or MetaCyc, so a group may be only a fragment of its pathway.

reaction | equation | compartment | EC | gene rule | PMID
ATP synthase  mitochondrial | ADP [mitochondrion] + 3 H [cytosol] + Phosphate [mitochondrion] -> ATP [mitochondrion] + H2O [mitochondrion] + 2 H [mitochondrion] | several | 3.6.3.14 | (ATP8 and ATP6 and OLI1 and ATP1 and ATP3 and ATP16 and INH1 and ATP5 and ATP17 and ATP2 and ATP7 and ATP14 and ATP18 and ATP4 and ATP15) or (ATP8 and ATP6 and OLI1 and ATP1 and ATP3 and ATP16 and INH1 and ATP5 and TIM11 and ATP17 and ATP2 and ATP7 and ATP14 and ATP18 and ATP19 and ATP4 and ATP15 and ATP20) | -
Formate  dehydrogenase  cytosolicmitochondrial | Formate [cytosol] + H [cytosol] + Ubiquinone_6 [mitochondrion] -> CO2 [cytosol] + Ubiquinol_6 [mitochondrion] | several | 1.2.2.1 | - | -
Fumarate reductase | FADH2 + Fumarate -> FAD + Succinate | mitochondrion | 1.3.5.1 | OSM1 | -
NADH dehydrogenase  cytosolicmitochondrial | H [cytosol] + Nicotinamide adenine dinucleotide reduced [cytosol] + Ubiquinone_6 [mitochondrion] -> NAD+ [cytosol] + Ubiquinol_6 [mitochondrion] | several | 1.6.99.3 | NDE1 or NDE2 | -
NADH dehydrogenase  mitochondrial | H + Nicotinamide adenine dinucleotide reduced + Ubiquinone_6 -> NAD+ + Ubiquinol_6 | mitochondrion | 1.6.99.3 | NDI1 or ACP1 | -
Inorganic diphosphatase | H2O + Diphosphate -> H + 2 Phosphate | mitochondrion | 3.6.1.1 | PPA2 | -
Succinate dehydrogenase  ubiquinone 6   mitochondrial | FADH2 + Ubiquinone_6 <-> FAD + Ubiquinol_6 | mitochondrion | 1.3.5.1 | (SDH4 and SDH3 and SDH1 and SDH2) or (SDH3 and SDH1 and SDH2 and SHH4) or (SDH4 and SDH1 and SDH2 and SHH3) or (SDH4 and SDH9 and SDH3 and SDH2) | -
Thioredoxin reductase (NADPH) | H + Nicotinamide adenine dinucleotide phosphate reduced + Oxidized_thioredoxin -> NADP+ + Reduced_thioredoxin | cytosol | 1.6.4.5, 1.8.1.9 | (TRR1 and TRR1) or TRX1 or (TRR1 and TRX2) | -
Cytochrome c oxidase  mitochondrial | 4 Ferrocytochrome_c [mitochondrion] + 6 H [mitochondrion] + O2 [mitochondrion] -> 4 Ferricytochrome_c [mitochondrion] + 2 H2O [mitochondrion] + 6 H [cytosol] | several | - | ((COX1 and COX2 and COX3 and COX9 and COX4 and COX13 and COX6 and COX12 and COX8 and COX7 and COX5A) and CYC7) or ((COX1 and COX2 and COX3 and COX9 and COX4 and COX13 and COX6 and COX12 and COX8 and COX7 and COX5A) and CYC1) or ((COX1 and COX2 and COX3 and COX9 and COX4 and COX13 and COX6 and COX5B and COX12 and COX8 and COX7) and CYC1) or ((COX1 and COX2 and COX3 and COX9 and COX4 and COX13 and COX6 and COX5B and COX12 and COX8 and COX7) and CYC7) | -
Ubiquinol 6 cytochrome c reductase | 2 Ferricytochrome_c [mitochondrion] + 1.5 H [mitochondrion] + Ubiquinol_6 [mitochondrion] -> 2 Ferrocytochrome_c [mitochondrion] + 1.5 H [cytosol] + Ubiquinone_6 [mitochondrion] | several | - | ((COB and COR1 and QCR7 and RIP1 and QCR6 and QCR9 and QCR10 and QCR8 and CYT1 and QCR2) and CYC7) or ((COB and COR1 and QCR7 and RIP1 and QCR6 and QCR9 and QCR10 and QCR8 and CYT1 and QCR2) and CYC1) | -

Genes: ATP8, ATP6, OLI1, ATP1, ATP3, ATP16, INH1, ATP5, ATP17, ATP2, ATP7, ATP14, ATP18, ATP4, ATP15, TIM11, ATP19, ATP20, COX1, COX2, COX3, COX9, COX4, COX13, COX6, COX12, COX8, COX7, COX5A, CYC7, CYC1, COX5B, COB, COR1, QCR7, RIP1, QCR6, QCR9, QCR10, QCR8, CYT1, QCR2, OSM1, NDE1, NDE2, NDI1, ACP1, PPA2, SDH4, SDH3, SDH1, SDH2, SHH4, SHH3, SDH9, TRR1, TRX1, TRX2